One subsystem of Path2Models BMID000000141209, a genome-scale metabolic model of Streptococcus gallolyticus (strain ATCC BAA-2069): 17 reactions and 25 genes.
The model assigns no subsystems; reactions are grouped by the KEGG pathway of their KEGG reaction, so a group may be only a fragment of its pathway. Arrows are two-way because the pipeline did not curate directions.

- D-fructofuranose 1,6-bisphosphate(4-) <-> D-glyceraldehyde 3-phosphate + glycerone phosphate in the intracellular. D-fructose-1,6-bisphosphate D-glyceraldehyde-3-phosphate-lyase (glycerone-phosphate-forming) (EC 4.1.2.13), encoded by SGGBAA2069_c02880.
- H(+) + D-fructofuranose 1,6-bisphosphate(4-) + ADP <-> ATP + beta-D-fructofuranose 6-phosphate(2-) in the intracellular. ATP:D-fructose-6-phosphate 1-phosphotransferase (EC 2.7.1.11), encoded by SGGBAA2069_c09640.
- beta-D-fructofuranose 6-phosphate(2-) <-> D-arabino-hex-3-ulose 6-phosphate(2-) in the intracellular. D-arabino-hex-3-ulose-6-phosphate isomerase (EC 5.3.1.27), encoded by SGGBAA2069_c19300.
- H2O + D-fructofuranose 1,6-bisphosphate(4-) <-> beta-D-fructofuranose 6-phosphate(2-) + phosphate in the intracellular. D-Fructose-1,6-bisphosphate 1-phosphohydrolase (EC 3.1.3.11), encoded by SGGBAA2069_c09640.
- 2-oxoglutarate + O-phospho-L-serine <-> 3-phospho-hydroxypyruvate + L-glutamate in the intracellular. 3-Phosphoserine:2-oxoglutarate aminotransferase (EC 2.6.1.52), encoded by SGGBAA2069_c17050.
- H(+) + NADH(2-) + 3-phospho-hydroxypyruvate <-> 3-phospho-D-glycerate + NAD(+) in the intracellular. 3-Phospho-D-glycerate:NAD+ 2-oxidoreductase (EC 1.1.1.95), encoded by SGGBAA2069_c08230 or SGGBAA2069_c17030.
- 3-phospho-D-glycerate <-> 2-phospho-D-glycerate in the intracellular. 2-Phospho-D-glycerate 2,3-phosphomutase (EC 5.4.2.1, 5.4.2.4), encoded by SGGBAA2069_c02700 or SGGBAA2069_c05870 or SGGBAA2069_c09800 or SGGBAA2069_c09810 or SGGBAA2069_c09820 or SGGBAA2069_c15450.
- H2O + phosphoenolpyruvate <-> 2-phospho-D-glycerate in the intracellular. 2-phospho-D-glycerate hydro-lyase (phosphoenolpyruvate-forming) (EC 4.2.1.11), encoded by SGGBAA2069_c14810.
- H2O + O-phospho-L-serine <-> L-serine + phosphate in the intracellular. O-phospho-L-serine phosphohydrolase (EC 3.1.3.2, 3.1.3.26, 3.1.3.3, 3.1.3.8), encoded by SGGBAA2069_c14920.
- (6R)-5,10-methylenetetrahydrofolate + H2O + glycine <-> L-serine + (6S)-5,6,7,8-tetrahydrofolate in the intracellular. 5,10-Methylenetetrahydrofolate:glycine hydroxymethyltransferase (EC 2.1.2.1), encoded by SGGBAA2069_c10150.
- H2O + glycine + 5,10-methylenetetrahydromethanopterin(3-) <-> L-serine + 5,6,7,8-tetrahydromethanopterin(3-) in the intracellular. 5,10-methylenetetrahydromethanopterin:glycine hydroxymethyltransferase (EC 2.1.2.-, 2.1.2.1), encoded by SGGBAA2069_c10150.
- L-serine + glyoxylate <-> glycine + 3-hydroxypyruvate in the intracellular. L-Serine:glyoxylate aminotransferase (EC 2.6.1.45), encoded by SGGBAA2069_c10150.
- CoA + acetyl phosphate(2-) <-> acetyl-CoA(4-) + phosphate in the intracellular. acetyl-CoA:phosphate acetyltransferase (EC 2.3.1.8), encoded by SGGBAA2069_c09940.
- H(+) + CO(2) + reduced ferredoxin + acetyl-CoA(4-) <-> CoA + oxidized ferredoxin + pyruvate in the intracellular. pyruvate:ferredoxin 2-oxidoreductase (CoA-acetylating) (EC 1.2.7.-, 1.2.7.1), encoded by SGGBAA2069_c08460 or SGGBAA2069_c08470 or SGGBAA2069_c08480 or SGGBAA2069_c08490 or SGGBAA2069_c19030.
- H2O + pyruvate + ATP <-> 2 H(+) + AMP + phosphoenolpyruvate + phosphate in the intracellular. ATP:pyruvate,water phosphotransferase (EC 2.7.9.2), encoded by SGGBAA2069_c09650.
- H(+) + oxaloacetate + phosphate <-> CO(2) + H2O + phosphoenolpyruvate in the intracellular. phosphate:oxaloacetate carboxy-lyase (adding phosphate;phosphoenolpyruvate-forming) (EC 4.1.1.31), encoded by SGGBAA2069_c15370 or SGGBAA2069_c07200.
- acetyl phosphate(2-) + ADP <-> acetate + ATP in the intracellular. ATP:acetate phosphotransferase (EC 2.7.2.1, 2.7.2.15), encoded by SGGBAA2069_c01130.

Genes: SGGBAA2069_c02880, SGGBAA2069_c14810, SGGBAA2069_c02700, SGGBAA2069_c05870, SGGBAA2069_c09800, SGGBAA2069_c09810, SGGBAA2069_c09820, SGGBAA2069_c15450, SGGBAA2069_c09640, SGGBAA2069_c19300, SGGBAA2069_c08230, SGGBAA2069_c17030, SGGBAA2069_c17050, SGGBAA2069_c14920, SGGBAA2069_c10150, SGGBAA2069_c09940, SGGBAA2069_c01130, SGGBAA2069_c15370, SGGBAA2069_c07200, SGGBAA2069_c08460, SGGBAA2069_c08470, SGGBAA2069_c08480, SGGBAA2069_c08490, SGGBAA2069_c19030, SGGBAA2069_c09650

Subsystem: Methane metabolism